EMBL GEMs Bordetella hinzii F582: Pyruvate metabolism
Organism: Bordetella hinzii F582
8 reactions and 12 genes.
The model file names no subsystems; reactions are grouped by the subsystem or pathway that their identifiers have in BiGG, VMH, KEGG or MetaCyc, so a group may be only a fragment of its pathway.

1. Acetate kinase (ACKr), EC 2.7.2.15
   Acetate + ATP <=> Acetyl phosphate + ADP  (cytosol)
   Genes: EL326_RS00560 or WP_029580026.1

2. Phosphotransacetylase (PTAr), EC 2.3.1.8
   Acetyl-CoA + Phosphate <=> Acetyl phosphate + CoA  (cytosol)
   Genes: EL326_RS00565

3. Acetyl-CoA synthetase (ACS), EC 6.2.1.1
   Acetate + ATP + CoA => Acetyl-CoA + AMP + Diphosphate  (cytosol)
   Genes: EL326_RS08790 or acs or WP_029581089.1

4. Acetaldehyde dehydrogenase (acetylating) (ACALD), EC 1.2.1.10
   Acetaldehyde + CoA + NAD+ <=> Acetyl-CoA + H+ + NADH  (cytosol)
   Genes: EL326_RS20615

5. Succinyl-CoA:acetate CoA transferase (SUCOAACTr), EC 2.8.3.18
   Acetate + Succinyl-CoA <=> Acetyl-CoA + Succinate  (cytosol)
   Genes: EL326_RS10290

6. Pyruvate decarboxylase (PYRDC), EC 4.1.1.1
   H+ + Pyruvate => Acetaldehyde + CO2  (cytosol)
   Genes: EL326_RS16990

7. Alcohol dehydrogenase  reverse rxn  acetaldehyde   ethanol (ALCD2ir), EC 1.1.1.71
   Acetaldehyde + H+ + NADH => Ethanol + NAD+  (cytosol)
   Genes: WP_029577621.1

8. Alcohol dehydrogenase (ethanol) (ALCD2x), EC 1.1.1.71
   Ethanol + NAD+ <=> Acetaldehyde + H+ + NADH  (cytosol)
   Genes: WP_029577621.1 or EL326_RS15495 or EL326_RS02895

Genes: EL326_RS20615, EL326_RS00560, WP_029580026.1, EL326_RS08790, acs, WP_029581089.1, WP_029577621.1, EL326_RS15495, EL326_RS02895, EL326_RS00565, EL326_RS16990, EL326_RS10290